Phenylalanine, tyrosine and tryptophan biosynthesis in an organism or community that the file does not name
Subsystem of Ochrobactrum_A_rhizosphaerae_MAG_03_testmultiplegenomes (TheMEMOLab/SalmonMicrobialGenomeAtlas_SMGA), a genome-scale metabolic model of an organism or community that the file does not name. It holds 19 reactions and 18 genes.
The model file names no subsystems; reactions are grouped by the subsystem or pathway that their identifiers have in BiGG, VMH, KEGG or MetaCyc, so a group may be only a fragment of its pathway.

1. L arogenate NAD plus oxidoreductase (R_rxn00525), EC 1.3.1.43, 1.3.1.79
   NAD+ + L-Arogenate -> CO2 + NADH + L-Tyrosine  (cytosol)
   Genes: Ochrobactrum_A_rhizosphaerae_MAG_03__testmultiplegenomes.RAST.CDS.338

2. Phosphoenolpyruvate D erythrose 4 phosphate C 1 carboxyvinyltransferase phosphate hydrolysing 2 carboxy 2 oxoethyl forming (R_rxn01332), EC 2.5.1.54, 4.1.2.15
   H2O + Phosphoenolpyruvate + D-Erythrose 4-phosphate -> Phosphate + 2-Dehydro-3-deoxy-D-arabino-heptonate 7-phosphate  (cytosol)
   Genes: unknown gene

3. 2 Dehydro 3 deoxy D arabino heptonate 7 phosphate phosphate lyase cyclyzing (R_rxn02212), EC 4.2.3.4
   2-Dehydro-3-deoxy-D-arabino-heptonate 7-phosphate -> Phosphate + 3-Dehydroquinate  (cytosol)
   Genes: Ochrobactrum_A_rhizosphaerae_MAG_03__testmultiplegenomes.RAST.CDS.2026

4. 3 Dehydroquinate hydro lyase (R_rxn02213), EC 4.2.1.10
   3-Dehydroquinate -> H2O + 3-Dehydroshikimate  (cytosol)
   Genes: Ochrobactrum_A_rhizosphaerae_MAG_03__testmultiplegenomes.RAST.CDS.794

5. Shikimate NADP plus 3 oxidoreductase (R_rxn01740), EC 1.1.1.25, 1.1.1.282
   NADP+ + Shikimate <-> H+ + NADPH + 3-Dehydroshikimate  (cytosol)
   Genes: Ochrobactrum_A_rhizosphaerae_MAG_03__testmultiplegenomes.RAST.CDS.1204 or Ochrobactrum_A_rhizosphaerae_MAG_03__testmultiplegenomes.RAST.CDS.3085 or Ochrobactrum_A_rhizosphaerae_MAG_03__testmultiplegenomes.RAST.CDS.2963

6. ATP shikimate 3 phosphotransferase (R_rxn01739), EC 2.7.1.71
   ATP + Shikimate -> H+ + ADP + Shikimate 5-phosphate  (cytosol)
   Genes: Ochrobactrum_A_rhizosphaerae_MAG_03__testmultiplegenomes.RAST.CDS.2027

7. Phosphoenolpyruvate 3 phosphoshikimate 5 O 1 carboxyvinyl transferase (R_rxn02476), EC 2.5.1.19
   Phosphoenolpyruvate + Shikimate 5-phosphate <-> Phosphate + 5-O-(1-Carboxyvinyl)-3-phosphoshikimate  (cytosol)
   Genes: Ochrobactrum_A_rhizosphaerae_MAG_03__testmultiplegenomes.RAST.CDS.338 or Ochrobactrum_A_rhizosphaerae_MAG_03__testmultiplegenomes.RAST.CDS.2582

8. 5 O 1 Carboxyvinyl 3 phosphoshikimate phosphate lyase chorismate forming (R_rxn01255), EC 4.2.3.5
   5-O-(1-Carboxyvinyl)-3-phosphoshikimate -> Phosphate + Chorismate  (cytosol)
   Genes: Ochrobactrum_A_rhizosphaerae_MAG_03__testmultiplegenomes.RAST.CDS.1285

9. chorismate pyruvate lyase amino accepting anthranilate forming (R_rxn00726), EC 4.1.3.27
   Ammonium + Chorismate -> H2O + H+ + Pyruvate + Anthranilate  (cytosol)
   Genes: Ochrobactrum_A_rhizosphaerae_MAG_03__testmultiplegenomes.RAST.CDS.1009 and Ochrobactrum_A_rhizosphaerae_MAG_03__testmultiplegenomes.RAST.CDS.1009

10. N 5 Phospho D ribosylanthranilate pyrophosphate phosphoribosyl transferase (R_rxn00791), EC 2.4.2.18
   5-Phospho-alpha-D-ribose 1-diphosphate + Anthranilate -> H+ + Diphosphate + N-(5-Phospho-D-ribosyl)anthranilate  (cytosol)
   Genes: Ochrobactrum_A_rhizosphaerae_MAG_03__testmultiplegenomes.RAST.CDS.563

11. N 5 Phospho beta D ribosylanthranilate ketol isomerase (R_rxn02508), EC 5.3.1.24
   N-(5-Phospho-D-ribosyl)anthranilate <-> 1-(2-Carboxyphenylamino)-1-deoxy-D-ribulose 5-phosphate  (cytosol)
   Genes: Ochrobactrum_A_rhizosphaerae_MAG_03__testmultiplegenomes.RAST.CDS.3241

12. 1 2 Carboxyphenylamino 1 deoxy D ribulose 5 phosphate carboxy lyasecyclizing (R_rxn02507), EC 4.1.1.48
   H+ + 1-(2-Carboxyphenylamino)-1-deoxy-D-ribulose 5-phosphate -> H2O + CO2 + C'-(3-Indolyl)-glycerol 3-phosphate  (cytosol)
   Genes: Ochrobactrum_A_rhizosphaerae_MAG_03__testmultiplegenomes.RAST.CDS.564

13. 1S 2R 1 C indol 3 ylglycerol 3 phosphate D glyceraldehyde 3 phosphate lyase (R_rxn01682), EC 4.1.2.8, 4.2.1.20
   C'-(3-Indolyl)-glycerol 3-phosphate <-> Indole + Glyceraldehyde 3-phosphate  (cytosol)
   Genes: Ochrobactrum_A_rhizosphaerae_MAG_03__testmultiplegenomes.RAST.CDS.3244 and Ochrobactrum_A_rhizosphaerae_MAG_03__testmultiplegenomes.RAST.CDS.3242

14. L serine hydro lyase adding indole L tryptophan forming (R_rxn00474), EC 4.2.1.122, 4.2.1.20
   L-Serine + Indole -> H2O + L-Tryptophan  (cytosol)
   Genes: Ochrobactrum_A_rhizosphaerae_MAG_03__testmultiplegenomes.RAST.CDS.3244 and Ochrobactrum_A_rhizosphaerae_MAG_03__testmultiplegenomes.RAST.CDS.3242

15. Chorismate pyruvate lyase amino accepting (R_rxn00727), EC 4.1.3.27
   L-Glutamine + Chorismate -> H+ + Pyruvate + L-Glutamate + Anthranilate  (cytosol)
   Genes: Ochrobactrum_A_rhizosphaerae_MAG_03__testmultiplegenomes.RAST.CDS.1009 and Ochrobactrum_A_rhizosphaerae_MAG_03__testmultiplegenomes.RAST.CDS.1009

16. Chorismate pyruvatemutase (R_rxn01256), EC 5.4.99.5
   Chorismate -> Prephenate  (cytosol)
   Genes: Ochrobactrum_A_rhizosphaerae_MAG_03__testmultiplegenomes.RAST.CDS.1511 or Ochrobactrum_A_rhizosphaerae_MAG_03__testmultiplegenomes.RAST.CDS.1057

17. prephenate hydro lyase decarboxylating phenylpyruvate forming (R_rxn01000), EC 4.2.1.51, 4.2.1.91
   H+ + Prephenate -> H2O + CO2 + Phenylpyruvate  (cytosol)
   Genes: Ochrobactrum_A_rhizosphaerae_MAG_03__testmultiplegenomes.RAST.CDS.1511 or Ochrobactrum_A_rhizosphaerae_MAG_03__testmultiplegenomes.RAST.CDS.1057

18. Prephenate NAD plus oxidoreductasedecarboxylating (R_rxn01268), EC 1.3.1.12
   NAD+ + Prephenate -> CO2 + NADH + 3-(4-Hydroxyphenyl)pyruvate  (cytosol)
   Genes: Ochrobactrum_A_rhizosphaerae_MAG_03__testmultiplegenomes.RAST.CDS.2884 or Ochrobactrum_A_rhizosphaerae_MAG_03__testmultiplegenomes.RAST.CDS.338 or Ochrobactrum_A_rhizosphaerae_MAG_03__testmultiplegenomes.RAST.CDS.2582

19. Prephenate NADP plus oxidoreductasedecarboxylating (R_rxn01269), EC 1.3.1.13
   NADP+ + Prephenate -> CO2 + NADPH + 3-(4-Hydroxyphenyl)pyruvate  (cytosol)
   Genes: Ochrobactrum_A_rhizosphaerae_MAG_03__testmultiplegenomes.RAST.CDS.2884 or Ochrobactrum_A_rhizosphaerae_MAG_03__testmultiplegenomes.RAST.CDS.338

Genes: Ochrobactrum_A_rhizosphaerae_MAG_03__testmultiplegenomes.RAST.CDS.3244, Ochrobactrum_A_rhizosphaerae_MAG_03__testmultiplegenomes.RAST.CDS.3242, Ochrobactrum_A_rhizosphaerae_MAG_03__testmultiplegenomes.RAST.CDS.338, Ochrobactrum_A_rhizosphaerae_MAG_03__testmultiplegenomes.RAST.CDS.1009, Ochrobactrum_A_rhizosphaerae_MAG_03__testmultiplegenomes.RAST.CDS.563, Ochrobactrum_A_rhizosphaerae_MAG_03__testmultiplegenomes.RAST.CDS.1511, Ochrobactrum_A_rhizosphaerae_MAG_03__testmultiplegenomes.RAST.CDS.1057, Ochrobactrum_A_rhizosphaerae_MAG_03__testmultiplegenomes.RAST.CDS.1285, Ochrobactrum_A_rhizosphaerae_MAG_03__testmultiplegenomes.RAST.CDS.2884, Ochrobactrum_A_rhizosphaerae_MAG_03__testmultiplegenomes.RAST.CDS.2582, Ochrobactrum_A_rhizosphaerae_MAG_03__testmultiplegenomes.RAST.CDS.2027, Ochrobactrum_A_rhizosphaerae_MAG_03__testmultiplegenomes.RAST.CDS.1204, Ochrobactrum_A_rhizosphaerae_MAG_03__testmultiplegenomes.RAST.CDS.3085, Ochrobactrum_A_rhizosphaerae_MAG_03__testmultiplegenomes.RAST.CDS.2963, Ochrobactrum_A_rhizosphaerae_MAG_03__testmultiplegenomes.RAST.CDS.2026, Ochrobactrum_A_rhizosphaerae_MAG_03__testmultiplegenomes.RAST.CDS.794, Ochrobactrum_A_rhizosphaerae_MAG_03__testmultiplegenomes.RAST.CDS.564, Ochrobactrum_A_rhizosphaerae_MAG_03__testmultiplegenomes.RAST.CDS.3241